Pathway: Polyketide sugar unit biosynthesis - Burkholderia oklahomensis C6786
KEGG pathway boc00523
Organism: Burkholderia oklahomensis C6786 (Prokaryotes > Bacteria > Betaproteobacteria > Burkholderia)
The steps and any description are KEGG's general ones. This genome's genes are matched to them by orthology.
Class: Metabolism > Metabolism of terpenoids and polyketides

dTDP-L-Rha biosynthesis, Glc-1P => dTDP-L-Rha (module M00793, complete in this genome):
Step 1: D-Glucose 1-phosphate => dTDP-glucose. dTTP + D-Glucose 1-phosphate <=> Diphosphate + dTDP-glucose (R02328, EC 2.7.7.24). Catalysed by glucose-1-phosphate thymidylyltransferase: rfbA (BG90_2385).
Step 2: dTDP-glucose => dTDP-4-oxo-6-deoxy-D-glucose. dTDP-glucose <=> dTDP-4-oxo-6-deoxy-D-glucose + H2O (R06513, EC 4.2.1.46). Catalysed by dTDP-glucose 4,6-dehydratase: rfbB (BG90_2384).
Step 3: dTDP-4-oxo-6-deoxy-D-glucose <=> dTDP-4-dehydro-beta-L-rhamnose (R06514, EC 5.1.3.13). Catalysed by dTDP-4-dehydrorhamnose 3,5-epimerase: rfbC (BG90_2386).
Step 4: dTDP-4-dehydro-beta-L-rhamnose => dTDP-L-rhamnose. dTDP-L-rhamnose + NADP+ <=> dTDP-4-dehydro-beta-L-rhamnose + NADPH + H+ (R02777, EC 1.1.1.133). Catalysed by dTDP-4-dehydrorhamnose reductase: rfbD (BG90_2387).

Further reactions:
* dTDP-3,4-dioxo-2,6-dideoxy-D-glucose => dTDP-3-amino-2,3,6-trideoxy-4-keto-D-glucose. dTDP-3,4-dioxo-2,6-dideoxy-D-glucose + L-Glutamate <=> dTDP-3-amino-2,3,6-trideoxy-4-keto-D-glucose + 2-Oxoglutarate (R06631, EC 2.6.1.-). Catalysed by dTDP-3-amino-2,3,6-trideoxy-4-keto-D-glucose/dTDP-3-amino-3,4,6-trideoxy-alpha-D-glucose/dTDP-2,6-dideoxy-D-kanosamine transaminase: BG90_13.
* dTDP-3-oxo-4,6-dideoxy-D-glucose => dTDP-3-amino-3,4,6-trideoxy-D-glucose. dTDP-3-oxo-4,6-dideoxy-D-glucose + L-Glutamate <=> dTDP-3-amino-3,4,6-trideoxy-D-glucose + 2-Oxoglutarate (R06426, EC 2.6.1.106). Catalysed by dTDP-3-amino-2,3,6-trideoxy-4-keto-D-glucose/dTDP-3-amino-3,4,6-trideoxy-alpha-D-glucose/dTDP-2,6-dideoxy-D-kanosamine transaminase: BG90_13.
* dTDP-3-oxo-2,6-dideoxy-D-glucose <=> dTDP-2,6-dideoxy-D-kanosamine (R08928). Catalysed by dTDP-3-amino-2,3,6-trideoxy-4-keto-D-glucose/dTDP-3-amino-3,4,6-trideoxy-alpha-D-glucose/dTDP-2,6-dideoxy-D-kanosamine transaminase: BG90_13.

Modules complete in this genome:
* dTDP-L-Rha biosynthesis, Glc-1P => dTDP-L-Rha (M00793)
